A KEGG organism pathway
Organism: Salmonella enterica subsp. enterica serovar Heidelberg 41578 (Prokaryotes > Bacteria > Enterobacteria > Salmonella)
Genes are placed on KEGG's reference pathway by orthology. The organism may not use every step.

## Reaction sequence 1
1) alpha-D-Glucose => alpha-D-Glucose 6-phosphate. ATP + alpha-D-Glucose <=> ADP + alpha-D-Glucose 6-phosphate (R01786, EC 2.7.1.2). Catalysed by glucokinase: glk (SEEH1578_21355).
2) alpha-D-Glucose 6-phosphate <=> D-Fructose 6-phosphate (R13199, EC 5.3.1.9). Catalysed by glucose-6-phosphate isomerase: pgi (SEEH1578_07275); glucose-6-phosphate isomerase, archaeal: SEEH1578_22585.
3) D-Fructose 6-phosphate => D-Fructose 1,6-bisphosphate. ATP + D-Fructose 6-phosphate <=> ADP + D-Fructose 1,6-bisphosphate (R00756, EC 2.7.1.11). Catalysed by 6-phosphofructokinase 2: SEEH1578_15860.
4) D-Fructose 1,6-bisphosphate <=> Glycerone phosphate + D-Glyceraldehyde 3-phosphate (R01068, EC 4.1.2.13). Catalysed by fructose-bisphosphate aldolase, class II: SEEH1578_01460; fructose-bisphosphate aldolase, class I: SEEH1578_19975.
5) Glycerone phosphate <=> D-Glyceraldehyde 3-phosphate. D-Glyceraldehyde 3-phosphate <=> Glycerone phosphate (R01015, EC 5.3.1.1). Catalysed by triosephosphate isomerase (TIM): tpiA (SEEH1578_06670).
6) D-Glyceraldehyde 3-phosphate <=> 3-Phospho-D-glyceroyl phosphate. D-Glyceraldehyde 3-phosphate + Orthophosphate + NAD+ <=> 3-Phospho-D-glyceroyl phosphate + NADH + H+ (R01061, EC 1.2.1.12). Catalysed by glyceraldehyde 3-phosphate dehydrogenase (phosphorylating): gapA (SEEH1578_15680).
7) 3-Phospho-D-glyceroyl phosphate <=> 3-Phospho-D-glycerate. ATP + 3-Phospho-D-glycerate <=> ADP + 3-Phospho-D-glyceroyl phosphate (R01512, EC 2.7.2.3). Catalysed by phosphoglycerate kinase: pgk (SEEH1578_01465).
8) 3-Phospho-D-glycerate <=> 2-Phospho-D-glycerate. 2-Phospho-D-glycerate <=> 3-Phospho-D-glycerate (R01518, EC 5.4.2.11, 5.4.2.12). Catalysed by 2,3-bisphosphoglycerate-dependent phosphoglycerate mutase: gpmA (SEEH1578_13250); 2,3-bisphosphoglycerate-independent phosphoglycerate mutase: SEEH1578_04605; 2,3-bisphosphoglycerate-dependent phosphoglycerate mutase: SEEH1578_08965.
9) 2-Phospho-D-glycerate <=> Phosphoenolpyruvate. 2-Phospho-D-glycerate <=> Phosphoenolpyruvate + H2O (R00658, EC 4.2.1.11). Catalysed by enolase 1/2/3: eno (SEEH1578_00770).
10) Phosphoenolpyruvate => Pyruvate. ATP + Pyruvate <=> ADP + Phosphoenolpyruvate (R00200, EC 2.7.1.40). Catalysed by pyruvate kinase: SEEH1578_16120, SEEH1578_18750.

## Reaction sequence 2
1) Oxaloacetate => Phosphoenolpyruvate. ATP + Oxaloacetate <=> ADP + Phosphoenolpyruvate + CO2 (R00341, EC 4.1.1.49). Catalysed by phosphoenolpyruvate carboxykinase (ATP): SEEH1578_03580.
2) Phosphoenolpyruvate <=> 2-Phospho-D-glycerate. Reaction R00658 (eno), as in step 9 of reaction sequence 1.
3) 2-Phospho-D-glycerate <=> 3-Phospho-D-glycerate. Reaction R01518 (gpmA, SEEH1578_04605, SEEH1578_08965), as in step 8 of reaction sequence 1.
4) 3-Phospho-D-glycerate <=> 3-Phospho-D-glyceroyl phosphate. Reaction R01512 (pgk), as in step 7 of reaction sequence 1.
5) 3-Phospho-D-glyceroyl phosphate <=> D-Glyceraldehyde 3-phosphate. Reaction R01061 (gapA), as in step 6 of reaction sequence 1.
6) D-Glyceraldehyde 3-phosphate <=> Glycerone phosphate. Reaction R01015 (tpiA), as in step 5 of reaction sequence 1.
7) Glycerone phosphate + D-Glyceraldehyde 3-phosphate <=> D-Fructose 1,6-bisphosphate. Reaction R01068 (SEEH1578_01460, SEEH1578_19975), as in step 4 of reaction sequence 1.
8) D-Fructose 1,6-bisphosphate => D-Fructose 6-phosphate. D-Fructose 1,6-bisphosphate + H2O <=> D-Fructose 6-phosphate + Orthophosphate (R00762, EC 3.1.3.11). Catalysed by fructose-1,6-bisphosphatase II: glpX (SEEH1578_06690); fructose-1,6-bisphosphatase I: SEEH1578_08240.

## Reaction sequence 3
1) Pyruvate + Thiamin diphosphate => 2-(alpha-Hydroxyethyl)thiamine diphosphate. Pyruvate + Thiamin diphosphate <=> 2-(alpha-Hydroxyethyl)thiamine diphosphate + CO2 (R00014, EC 1.2.4.1). Catalysed by pyruvate dehydrogenase E1 component: aceE (SEEH1578_09800).
2) 2-(alpha-Hydroxyethyl)thiamine diphosphate + Enzyme N6-(lipoyl)lysine <=> [Dihydrolipoyllysine-residue acetyltransferase] S-acetyldihydrolipoyllysine + Thiamin diphosphate (R03270, EC 1.2.4.1). Catalysed by pyruvate dehydrogenase E1 component: aceE.
3) [Dihydrolipoyllysine-residue acetyltransferase] S-acetyldihydrolipoyllysine <=> Acetyl-CoA + Enzyme N6-(dihydrolipoyl)lysine. Acetyl-CoA + Enzyme N6-(dihydrolipoyl)lysine <=> CoA + [Dihydrolipoyllysine-residue acetyltransferase] S-acetyldihydrolipoyllysine (R02569, EC 2.3.1.12). Catalysed by pyruvate dehydrogenase E2 component (dihydrolipoyllysine-residue acetyltransferase): aceF (SEEH1578_09805).
* Alternative to steps 1-3: Pyruvate => Acetyl-CoA. Pyruvate + CoA + NAD+ <=> Acetyl-CoA + CO2 + NADH + H+ (R00209, EC 1.2.1.104). Catalysed by pyruvate dehydrogenase E1 component: aceE; dihydrolipoyl dehydrogenase: SEEH1578_09810; pyruvate dehydrogenase E2 component (dihydrolipoyllysine-residue acetyltransferase): aceF. Alternatively: 2 Reduced ferredoxin + Acetyl-CoA + CO2 + 2 H+ <=> 2 Oxidized ferredoxin + Pyruvate + CoA (R01196, EC 1.2.7.1). Catalysed by pyruvate-ferredoxin/flavodoxin oxidoreductase: SEEH1578_17500. Alternatively: Pyruvate + CoA + Oxidized flavodoxin <=> Acetyl-CoA + CO2 + Reduced flavodoxin (R10866, EC 1.2.8.1). Catalysed by pyruvate-ferredoxin/flavodoxin oxidoreductase: SEEH1578_17500.
4) Enzyme N6-(dihydrolipoyl)lysine <=> Enzyme N6-(lipoyl)lysine. Enzyme N6-(dihydrolipoyl)lysine + NAD+ <=> Enzyme N6-(lipoyl)lysine + NADH + H+ (R07618, EC 1.8.1.4). Catalysed by dihydrolipoyl dehydrogenase: SEEH1578_09810.

## Further reactions
* alpha-D-Glucose <=> beta-D-Glucose (R01602, EC 5.1.3.3). Catalysed by aldose 1-epimerase: SEEH1578_06125, galM (SEEH1578_13255).
* beta-D-Glucose => beta-D-Glucose 6-phosphate. ATP + beta-D-Glucose <=> ADP + beta-D-Glucose 6-phosphate (R01600, EC 2.7.1.2). Catalysed by glucokinase: glk.
* alpha-D-Glucose 6-phosphate <=> beta-D-Glucose 6-phosphate (R02739, EC 5.1.3.15, 5.3.1.9). Catalysed by glucose-6-phosphate 1-epimerase: SEEH1578_15670; glucose-6-phosphate isomerase: pgi; glucose-6-phosphate isomerase, archaeal: SEEH1578_22585.
* alpha-D-Glucose 6-phosphate <=> beta-D-Fructose 6-phosphate (R02740, EC 5.3.1.9). Catalysed by glucose-6-phosphate isomerase: pgi; glucose-6-phosphate isomerase, archaeal: SEEH1578_22585.
* Pyruvate <=> Phosphoenolpyruvate. ATP + Pyruvate + H2O <=> AMP + Phosphoenolpyruvate + Orthophosphate (R00199, EC 2.7.9.2). Catalysed by pyruvate, water dikinase: SEEH1578_15975.
* Acetate => Acetyl-CoA. ATP + Acetate + CoA <=> AMP + Diphosphate + Acetyl-CoA (R00235, EC 6.2.1.1). Catalysed by acetyl-CoA synthetase: SEEH1578_07545.
* Acetaldehyde <=> Acetate. Acetaldehyde + NADP+ + H2O <=> Acetate + NADPH + H+ (R00711, EC 1.2.1.-). Catalysed by aldehyde dehydrogenase: SEEH1578_04485.
* Ethanol <=> Acetaldehyde. Ethanol + NADP+ <=> Acetaldehyde + NADPH + H+ (R00746, EC 1.1.1.2). Catalysed by alcohol/geraniol dehydrogenase (NADP+): SEEH1578_08495.
* Ethanol <=> Acetaldehyde. Ethanol + NAD+ <=> Acetaldehyde + NADH + H+ (R00754, EC 1.1.1.1). Catalysed by S-(hydroxymethyl)glutathione dehydrogenase / alcohol dehydrogenase: SEEH1578_17380; alcohol dehydrogenase: SEEH1578_21625; acetaldehyde dehydrogenase / alcohol dehydrogenase: SEEH1578_18010; alcohol dehydrogenase, propanol-preferring: SEEH1578_17075; alcohol dehydrogenase: SEEH1578_06260.
* D-Glucose 1-phosphate => alpha-D-Glucose. D-Glucose 1-phosphate + H2O <=> alpha-D-Glucose + Orthophosphate (R00947, EC 3.1.3.10). Catalysed by glucose-1-phosphatase: SEEH1578_14815; glucose-1-phosphatase: SEEH1578_06155.
* D-Glucose 1-phosphate <=> alpha-D-Glucose 6-phosphate (R00959, EC 5.4.2.2). Catalysed by phosphoglucomutase: SEEH1578_12890.
* D-Glucose => alpha-D-Glucose 6-phosphate. Protein N(pi)-phospho-L-histidine + D-Glucose <=> Protein histidine + alpha-D-Glucose 6-phosphate (R02738, EC 2.7.1.199). Catalysed by sugar PTS system EIIA component: SEEH1578_21485; glucose PTS system EIICB or EIICBA component: SEEH1578_15250; glucose PTS system EIICBA or EIICB component: SEEH1578_22590.
* Salicin => Salicin 6-phosphate. Protein N(pi)-phospho-L-histidine + Salicin <=> Protein histidine + Salicin 6-phosphate (R04394, EC 2.7.1.-). Catalysed by sugar PTS system EIIA component: SEEH1578_21485.
* Salicin 6-phosphate => beta-D-Glucose 6-phosphate. Salicin 6-phosphate + H2O <=> Salicyl alcohol + beta-D-Glucose 6-phosphate (R05134, EC 3.2.1.86). Catalysed by 6-phospho-beta-glucosidase: SEEH1578_15810; 6-phospho-beta-glucosidase: SEEH1578_01375, SEEH1578_05025.
* Arbutin => Arbutin 6-phosphate. Protein N(pi)-phospho-L-histidine + Arbutin <=> Protein histidine + Arbutin 6-phosphate (R05132, EC 2.7.1.-). Catalysed by sugar PTS system EIIA component: SEEH1578_21485.
* Arbutin 6-phosphate => beta-D-Glucose 6-phosphate. Arbutin 6-phosphate + H2O <=> Hydroquinone + beta-D-Glucose 6-phosphate (R05133, EC 3.2.1.86). Catalysed by 6-phospho-beta-glucosidase: SEEH1578_15810; 6-phospho-beta-glucosidase: SEEH1578_01375, SEEH1578_05025.

Name of this pathway: Glycolysis / Gluconeogenesis - Salmonella enterica subsp. enterica serovar Heidelberg 41578
KEGG pathway seeh00010
Class: Metabolism > Carbohydrate metabolism

## Modules complete in this genome
* Glycolysis, core module involving three-carbon compounds (M00002)
* Gluconeogenesis, oxaloacetate => fructose-6P (M00003)
* Glycolysis (Embden-Meyerhof pathway), glucose => pyruvate (M00001)
* Pyruvate oxidation, pyruvate => acetyl-CoA (M00307)
